Vitamin B12 metabolism in Enterococcus faecalis 12030
Subsystem of AGORA2 Enterococcus faecalis 12030, a genome-scale metabolic model of Enterococcus faecalis 12030, version 2.01. It holds 11 reactions and 1 gene.

1. Cobinamide adenyltransferase, EC 2.5.1.17
   ATP + Cobinamide + H+ <=> Adenosyl cobinamide + triphosphate(5-)  (cytosol)

2. Adenosyl cobinamide kinase, EC 2.7.1.156
   Adenosyl cobinamide + ATP => Adenosyl cobinamide phosphate + ADP + H+  (cytosol)

3. Adenosyl cobinamide phosphate guanyltransferase, EC 2.7.1.156
   Adenosyl cobinamide phosphate + GTP + H+ => Adenosine-GDP-cobinamide + Diphosphate  (cytosol)

4. Adenosylcobalamin 5-phosphate synthase, EC 3.1.3.73
   Adenosine-GDP-cobinamide + N1-(alpha-D-ribosyl)-5,6-dimethylbenzimidazole => Adenosylcobalamin + GMP + H+  (cytosol)

5. Oxygen Independent coproporphyrinogen-III oxidase, EC 1.3.99.22
   2 S-Adenosyl-L-methionine + Coproporphyrinogen III => 2 CO2 + 2 5-Deoxyadenosine + 2 L-methionine + Protoporphyrinogen IX  (cytosol)

6. protoporphyrinogen oxidase (anaerobic), EC 1.3.3.4
   3 Fumarate + Protoporphyrinogen IX => Protoporphyrin + 3 Succinate  (cytosol)

7. cob(I)yrinic acid a,c-diamide adenosyltransferase, EC 2.5.1.17
   ATP + Cob(I)yrinate a,c diamide + H+ => Adenosyl cobyrinate diamide + triphosphate(5-)  (cytosol)
   Genes: 1169282.3.1972_31.peg

8. alpha-ribazole 5-phosphate phosphatase, EC 3.1.3.-
   N1-(5-Phospho-alpha-D-ribosyl)-5,6-dimethylbenzimidazole + H2O => phosphate + N1-(alpha-D-ribosyl)-5,6-dimethylbenzimidazole  (cytosol)

9. uroporphyrinogen methyltransferase, EC 2.1.1.107
   2 S-Adenosyl-L-methionine + Uroporphyrinogen III => 2 S-Adenosyl-L-homocysteine + dihydrosirohydrochlorin + H+  (cytosol)

10. sirohydrochlorin dehydrogenase (NAD), EC 1.3.1.76, 2.1.1.107
   dihydrosirohydrochlorin + NAD+ => H+ + NADH + sirohydrochlorin  (cytosol)

11. sirohydrochlorin ferrochelatase, EC 2.1.1.107, 1.3.1.76, 4.99.1.4
   Fe2+ + sirohydrochlorin => 3 H+ + Siroheme  (cytosol)